29382.24 (emmamglass/PATHGENN): Folate biosynthesis
Organism: Staphylococcus cohnii
16 reactions and 15 genes.
The model file names no subsystems; reactions are grouped by the subsystem or pathway that their identifiers have in BiGG, VMH, KEGG or MetaCyc, so a group may be only a fragment of its pathway.
The model names genes by KEGG entries, such as scoh:BZ166_01985. These are probably homologs, not this organism's own genes.

- L-Glutamine + Chorismate <-> ADC + L-Glutamate in the cytosol. Aminodeoxychorismate Synthase (EC 2.6.1.85), encoded by scoh:BZ166_01985 or scoh:BZ166_01990.
- ATP + L-Glutamate + Dihydropteroate -> ADP + Phosphate + H+ + Dihydrofolate in the cytosol. 7,8-dihydrofolate synthetase (EC 6.3.2.12, 6.3.2.17), encoded by scoh:BZ166_10080.
- ADC -> Pyruvate + H+ + ABEE in the cytosol. Aminodeoxychorismate Lyase (EC 4.1.3.38), encoded by scoh:BZ166_01980.
- ABEE + 2-Amino-4-hydroxy-6-hydroxymethyl-7-8-dihydropteridinediphosphate -> Dihydropteroate + PPi in the cytosol. (2-amino-4-hydroxy-7,8-dihydropteridin-6-yl)methyl-diphosphate:4-aminobenzoate 2-amino-4-hydroxydihydropteridine-6-methenyltransferase (EC 2.5.1.15), encoded by snl:BJD96_12545.
- 6-hydroxymethyl dihydropterin + ABEE <-> H2O + Dihydropteroate in the cytosol. 2-Amino-4-hydroxy-6-hydroxymethyl-7,8-dihydropteridine:4- (EC 2.5.1.15), encoded by snl:BJD96_12545.
- H2O + GTP -> 8-amino-2,12,12-trihydroxy-4,4a,5a,6,9,10,11,11a,12,12a-decahydro-[1,3,2]dioxaphosphinino[4',5':5,6]pyrano[3,2-g]pteridine 2-oxide + PPi + H+ in the cytosol. Molybdenum Cofactor Biosynthesis Protein 1 (EC 4.1.99.18), encoded by scoh:BZ166_07655.
- 2-amino-4-oxo-4,7-dihydro-3H-pyrrolo[2,3-d]pyrimidine-5-carboxylate + ATP + NH3 -> 7-Cyano-7-deazaguanine + H2O + ADP + Phosphate + H+ in the cytosol. 7-carboxy-7-carbaguanine:ammonia ligase (ADP-forming) (EC 6.3.4.20), encoded by scoh:BZ166_01995.
- H2O + GTP -> Formamidopyrimidine nucleoside triphosphate + H+ in the cytosol. Gtp 8,9-Hydrolase (EC 3.5.4.16), encoded by gsa:FOC50_08435 or scoh:BZ166_02700.
- H2O + Formamidopyrimidine nucleoside triphosphate <-> 2,5-Diaminopyrimidine nucleoside triphosphate + Formate + H+ in the cytosol. Formamidopyrimidine Nucleoside Triphosphate Amidohydrolase (EC 3.5.4.16), encoded by gsa:FOC50_08435 or scoh:BZ166_02700.
- 2,5-Diaminopyrimidine nucleoside triphosphate <-> 2,5-Diamino-6-(5'-triphosphoryl-3',4'-trihydroxy-2'-oxopentyl)- amino-4-oxopyrimidine in the cytosol. 2,5-Diaminopyrimidine Nucleoside Triphosphate Mutase (EC 3.5.4.16), encoded by gsa:FOC50_08435 or scoh:BZ166_02700.
- 2,5-Diamino-6-(5'-triphosphoryl-3',4'-trihydroxy-2'-oxopentyl)- amino-4-oxopyrimidine -> H2O + 7,8-Dihydroneopterin 3'-triphosphate in the cytosol. 2-Amino-4-Hydroxy-6-(Erythro-1,2,3-Trihydroxypropyl) Dihydropteridine Triphosphate Hydrolase (EC 3.5.4.16), encoded by gsa:FOC50_08435 or scoh:BZ166_02700.
- 7,8-Dihydroneopterin 3'-triphosphate + 3 H2O -> Dihydroneopterin + 3 Phosphate + 2 H+ in the cytosol. 2-Amino-4-Hydroxy-6-(Erythro-1,2,3-Trihydroxypropyl) Dihydropteridine Triphosphate Phosphohydrolase (Alkaline Optimum) (EC 3.1.3.1), encoded by snl:BJD96_03285 or llm:llmg_1854.
- Dihydroneopterin <-> Glycolaldehyde + 6-hydroxymethyl dihydropterin in the cytosol. Dihydroneopterin Aldolase (EC 4.1.2.25), encoded by snl:BJD96_12540.
- ATP + 6-hydroxymethyl dihydropterin <-> AMP + 2 H+ + 2-Amino-4-hydroxy-6-hydroxymethyl-7-8-dihydropteridinediphosphate in the cytosol. 2-amino-4-hydroxy-6-hydroxymethyldihydropteridine diphosphokinase (EC 2.7.6.3), encoded by scoh:BZ166_03215.
- 7,8-Dihydroneopterin 3'-triphosphate <-> 6-Pyruvoyltetrahydropterin + Triphosphate in the cytosol. 2-Amino-4-Hydroxy-6-(Erythro-1,2,3-Trihydroxypropyl) Dihydropteridine Triphosphate Lyase (EC 4.2.3.12), encoded by scoh:BZ166_06095 or scoh:BZ166_02000.
- H2O + 7,8-Dihydroneopterin 3'-triphosphate <-> 2-amino-4-oxo-3,4,5,6,7,8-hexahydropteridine-6-carboxylate + H+ + Acetaldehyde + Triphosphate in the cytosol. 7,8-Dihydroneopterin 3'-Triphosphate Acetaldehyde-Lyase (6-Carboxy-5,6,7,8-Tetrahydropterin And Triphosphate-Forming) (EC 4.1.2.50), encoded by scoh:BZ166_06095 or scoh:BZ166_02000.